Reactions with no subsystem in an organism or community that the file does not name (part 60 of 113)
Subsystem of modelKMX_galactosidase (edkerk/pcSecYeastSpecies), a genome-scale metabolic model of an organism or community that the file does not name. It holds 17129 reactions and 738 genes.

- KLMA 20462 translocate 2 -> KLMA 20462 translocate 3 in the cytoplasm. KLMA_20462_Post_translation_PSTA_sec_SEC61SEC63C_complex, no gene assigned.
- KLMA 20468 peptide -> KLMA 20468 translocate 1 in the cytoplasm. KLMA_20468 signal peptide recognition, no gene assigned.
- KLMA 20468 translocate 1 -> KLMA 20468 translocate 2 in the cytoplasm. KLMA_20468 signal peptide recognition, no gene assigned.
- 2 H2O + 2 GTP + KLMA 20468 translocate 2 -> H+ + 2 phosphate + 2 GDP + KLMA 20468 translocate 3 in the cytoplasm. Biding of KLMA_20468-SRPC-SRC to the translocator SEC61C SRCPC and SRC dissociation, no gene assigned.
- 2 H2O + 2 GTP + KLMA 20468 translocate 2 -> H+ + 2 phosphate + 2 GDP + KLMA 20468 translocate 3 in the cytoplasm. Biding of KLMA_20468-SRPC-SRC to the translocator SEC61C alternative SRCPC and SRC dissociation, no gene assigned.
- KLMA 20471 peptide -> KLMA 20471 translocate 1 in the cytoplasm. KLMA_20471 signal peptide recognition, no gene assigned.
- KLMA 20471 translocate 1 -> KLMA 20471 translocate 2 in the cytoplasm. KLMA_20471 signal peptide recognition, no gene assigned.
- 2 H2O + 2 GTP + KLMA 20471 translocate 2 -> H+ + 2 phosphate + 2 GDP + KLMA 20471 translocate 3 in the cytoplasm. Biding of KLMA_20471-SRPC-SRC to the translocator SEC61C SRCPC and SRC dissociation, no gene assigned.
- 2 H2O + 2 GTP + KLMA 20471 translocate 2 -> H+ + 2 phosphate + 2 GDP + KLMA 20471 translocate 3 in the cytoplasm. Biding of KLMA_20471-SRPC-SRC to the translocator SEC61C alternative SRCPC and SRC dissociation, no gene assigned.
- KLMA 20473 peptide -> KLMA 20473 folding in the cytoplasm. KLMA_20473 folding into c, no gene assigned.
- KLMA 20473 folding -> KLMA 20473 misfolding in the cytoplasm. KLMA_20473 Misfolding, no gene assigned.
- KLMA 20473 misfolding -> KLMA 20473 subunit in the cytoplasm. KLMA_20473 Misfolding, no gene assigned.
- 2672 ATP + 2672 H2O + KLMA 20473 subunit -> 2672 H+ + 2672 ADP + 2672 phosphate + 92 L-glycine + 205 L-serine + 140 L-glutamate + 83 L-glutamine + 125 L-aspartate + 83 L-alanine + 150 L-asparagine + 95 L-arginine + 131 L-threonine + 27 L-cysteine + 19 L-tryptophan + 56 L-methionine + 178 L-leucine + 104 L-valine + 128 L-isoleucine + 166 L-lysine + 80 L-proline + 46 L-histidine + 88 L-phenylalanine + 61 L-tyrosine in the cytoplasm. r_KLMA_20473_subunit_degradation, no gene assigned.
- KLMA 20483 peptide -> KLMA 20483 folding in the cytoplasm. KLMA_20483 folding into c, no gene assigned.
- KLMA 20483 folding -> KLMA 20483 misfolding in the cytoplasm. KLMA_20483 Misfolding, no gene assigned.
- KLMA 20483 misfolding -> KLMA 20483 subunit in the cytoplasm. KLMA_20483 Misfolding, no gene assigned.
- 470 ATP + 470 H2O + KLMA 20483 subunit -> 470 H+ + 470 ADP + 470 phosphate + 30 L-glycine + 27 L-serine + 26 L-glutamate + 6 L-glutamine + 20 L-aspartate + 37 L-alanine + 16 L-asparagine + 13 L-arginine + 16 L-threonine + 2 L-cysteine + 4 L-tryptophan + 7 L-methionine + 42 L-leucine + 29 L-valine + 23 L-isoleucine + 23 L-lysine + 22 L-proline + 6 L-histidine + 9 L-phenylalanine + 5 L-tyrosine in the cytoplasm. r_KLMA_20483_subunit_degradation, no gene assigned.
- KLMA 20485 peptide -> KLMA 20485 translocate 1 in the cytoplasm. KLMA_20485 signal peptide recognition, no gene assigned.
- KLMA 20485 translocate 1 -> KLMA 20485 translocate 2 in the cytoplasm. KLMA_20485 signal peptide recognition, no gene assigned.
- 2 H2O + 2 GTP + KLMA 20485 translocate 2 -> H+ + 2 phosphate + 2 GDP + KLMA 20485 translocate 3 in the cytoplasm. Biding of KLMA_20485-SRPC-SRC to the translocator SEC61C SRCPC and SRC dissociation, no gene assigned.
- 2 H2O + 2 GTP + KLMA 20485 translocate 2 -> H+ + 2 phosphate + 2 GDP + KLMA 20485 translocate 3 in the cytoplasm. Biding of KLMA_20485-SRPC-SRC to the translocator SEC61C alternative SRCPC and SRC dissociation, no gene assigned.
- KLMA 20490 peptide -> KLMA 20490 translocate 1 in the cytoplasm. KLMA_20490 signal peptide recognition, no gene assigned.
- KLMA 20490 translocate 1 -> KLMA 20490 translocate 2 in the cytoplasm. KLMA_20490 signal peptide recognition, no gene assigned.
- 2 H2O + 2 GTP + KLMA 20490 translocate 2 -> H+ + 2 phosphate + 2 GDP + KLMA 20490 translocate 3 in the cytoplasm. Biding of KLMA_20490-SRPC-SRC to the translocator SEC61C SRCPC and SRC dissociation, no gene assigned.
- 2 H2O + 2 GTP + KLMA 20490 translocate 2 -> H+ + 2 phosphate + 2 GDP + KLMA 20490 translocate 3 in the cytoplasm. Biding of KLMA_20490-SRPC-SRC to the translocator SEC61C alternative SRCPC and SRC dissociation, no gene assigned.
- KLMA 20493 peptide -> KLMA 20493 folding in the cytoplasm. KLMA_20493 folding into c, no gene assigned.
- KLMA 20493 folding -> KLMA 20493 misfolding in the cytoplasm. KLMA_20493 Misfolding, no gene assigned.
- KLMA 20493 misfolding -> KLMA 20493 subunit in the cytoplasm. KLMA_20493 Misfolding, no gene assigned.
- 773 ATP + 773 H2O + KLMA 20493 subunit -> 773 H+ + 773 ADP + 773 phosphate + 30 L-glycine + 35 L-serine + 54 L-glutamate + 18 L-glutamine + 29 L-aspartate + 35 L-alanine + 37 L-asparagine + 23 L-arginine + 37 L-threonine + 9 L-cysteine + 4 L-tryptophan + 8 L-methionine + 60 L-leucine + 32 L-valine + 49 L-isoleucine + 45 L-lysine + 31 L-proline + 14 L-histidine + 23 L-phenylalanine + 23 L-tyrosine in the cytoplasm. r_KLMA_20493_subunit_degradation, no gene assigned.
- KLMA 20505 peptide -> KLMA 20505 translocate 1 in the cytoplasm. KLMA_20505_Post_translation_PSTA_sec_RAC_complex, no gene assigned.
- ATP + H2O + KLMA 20505 translocate 1 -> H+ + ADP + phosphate + KLMA 20505 translocate 2 in the cytoplasm. KLMA_20505_Post_translation_PSTA_sec_Ssa1_Ydj1_Snl1_complex, no gene assigned.
- KLMA 20505 translocate 2 -> KLMA 20505 translocate 3 in the cytoplasm. KLMA_20505_Post_translation_PSTA_sec_SEC61SEC63C_complex, no gene assigned.
- KLMA 20544 peptide -> KLMA 20544 translocate 1 in the cytoplasm. KLMA_20544_Post_translation_PSTA_sec_RAC_complex, no gene assigned.
- ATP + H2O + KLMA 20544 translocate 1 -> H+ + ADP + phosphate + KLMA 20544 translocate 2 in the cytoplasm. KLMA_20544_Post_translation_PSTA_sec_Ssa1_Ydj1_Snl1_complex, no gene assigned.
- KLMA 20544 translocate 2 -> KLMA 20544 translocate 3 in the cytoplasm. KLMA_20544_Post_translation_PSTA_sec_SEC61SEC63C_complex, no gene assigned.
- KLMA 20551 peptide -> KLMA 20551 translocate 1 in the cytoplasm. KLMA_20551 signal peptide recognition, no gene assigned.
- KLMA 20551 translocate 1 -> KLMA 20551 translocate 2 in the cytoplasm. KLMA_20551 signal peptide recognition, no gene assigned.
- 2 H2O + 2 GTP + KLMA 20551 translocate 2 -> H+ + 2 phosphate + 2 GDP + KLMA 20551 translocate 3 in the cytoplasm. Biding of KLMA_20551-SRPC-SRC to the translocator SEC61C SRCPC and SRC dissociation, no gene assigned.
- 2 H2O + 2 GTP + KLMA 20551 translocate 2 -> H+ + 2 phosphate + 2 GDP + KLMA 20551 translocate 3 in the cytoplasm. Biding of KLMA_20551-SRPC-SRC to the translocator SEC61C alternative SRCPC and SRC dissociation, no gene assigned.
- KLMA 20552 peptide -> KLMA 20552 folding in the cytoplasm. KLMA_20552 folding into c, no gene assigned.
- KLMA 20552 folding -> KLMA 20552 misfolding in the cytoplasm. KLMA_20552 Misfolding, no gene assigned.
- KLMA 20552 misfolding -> KLMA 20552 subunit in the cytoplasm. KLMA_20552 Misfolding, no gene assigned.
- 543 ATP + 543 H2O + KLMA 20552 subunit -> 543 H+ + 543 ADP + 543 phosphate + 27 L-glycine + 21 L-serine + 40 L-glutamate + 13 L-glutamine + 37 L-aspartate + 29 L-alanine + 17 L-asparagine + 15 L-arginine + 23 L-threonine + 6 L-cysteine + 5 L-tryptophan + 11 L-methionine + 39 L-leucine + 31 L-valine + 18 L-isoleucine + 21 L-lysine + 17 L-proline + 10 L-histidine + 17 L-phenylalanine + 22 L-tyrosine in the cytoplasm. r_KLMA_20552_subunit_degradation, no gene assigned.
- KLMA 20566 peptide -> KLMA 20566 folding in the cytoplasm. KLMA_20566 folding into c, no gene assigned.
- KLMA 20566 folding -> KLMA 20566 misfolding in the cytoplasm. KLMA_20566 Misfolding, no gene assigned.
- KLMA 20566 misfolding -> KLMA 20566 subunit in the cytoplasm. KLMA_20566 Misfolding, no gene assigned.
- 405 ATP + 405 H2O + KLMA 20566 subunit -> 405 H+ + 405 ADP + 405 phosphate + 21 L-glycine + 23 L-serine + 19 L-glutamate + 9 L-glutamine + 23 L-aspartate + 12 L-alanine + 19 L-asparagine + 16 L-arginine + 13 L-threonine + 8 L-cysteine + 7 L-tryptophan + 10 L-methionine + 26 L-leucine + 23 L-valine + 26 L-isoleucine + 19 L-lysine + 9 L-proline + 7 L-histidine + 10 L-phenylalanine + 13 L-tyrosine in the cytoplasm. r_KLMA_20566_subunit_degradation, no gene assigned.
- KLMA 20580 peptide -> KLMA 20580 translocate 1 in the cytoplasm. KLMA_20580_Post_translation_PSTA_sec_RAC_complex, no gene assigned.
- ATP + H2O + KLMA 20580 translocate 1 -> H+ + ADP + phosphate + KLMA 20580 translocate 2 in the cytoplasm. KLMA_20580_Post_translation_PSTA_sec_Ssa1_Ydj1_Snl1_complex, no gene assigned.
- KLMA 20580 translocate 2 -> KLMA 20580 translocate 3 in the cytoplasm. KLMA_20580_Post_translation_PSTA_sec_SEC61SEC63C_complex, no gene assigned.
- KLMA 20586 peptide -> KLMA 20586 translocate 1 in the cytoplasm. KLMA_20586_Post_translation_PSTA_sec_RAC_complex, no gene assigned.
- ATP + H2O + KLMA 20586 translocate 1 -> H+ + ADP + phosphate + KLMA 20586 translocate 2 in the cytoplasm. KLMA_20586_Post_translation_PSTA_sec_Ssa1_Ydj1_Snl1_complex, no gene assigned.
- KLMA 20586 translocate 2 -> KLMA 20586 translocate 3 in the cytoplasm. KLMA_20586_Post_translation_PSTA_sec_SEC61SEC63C_complex, no gene assigned.
- KLMA 20587 peptide -> KLMA 20587 translocate 1 in the cytoplasm. KLMA_20587_Post_translation_PSTA_sec_RAC_complex, no gene assigned.
- ATP + H2O + KLMA 20587 translocate 1 -> H+ + ADP + phosphate + KLMA 20587 translocate 2 in the cytoplasm. KLMA_20587_Post_translation_PSTA_sec_Ssa1_Ydj1_Snl1_complex, no gene assigned.
- KLMA 20587 translocate 2 -> KLMA 20587 translocate 3 in the cytoplasm. KLMA_20587_Post_translation_PSTA_sec_SEC61SEC63C_complex, no gene assigned.
- KLMA 20592 peptide -> KLMA 20592 translocate 1 in the cytoplasm. KLMA_20592_Post_translation_PSTA_sec_RAC_complex, no gene assigned.
- ATP + H2O + KLMA 20592 translocate 1 -> H+ + ADP + phosphate + KLMA 20592 translocate 2 in the cytoplasm. KLMA_20592_Post_translation_PSTA_sec_Ssa1_Ydj1_Snl1_complex, no gene assigned.
- KLMA 20592 translocate 2 -> KLMA 20592 translocate 3 in the cytoplasm. KLMA_20592_Post_translation_PSTA_sec_SEC61SEC63C_complex, no gene assigned.
- KLMA 20597 peptide -> KLMA 20597 folding in the cytoplasm. KLMA_20597 folding into c, no gene assigned.
- KLMA 20597 folding -> KLMA 20597 misfolding in the cytoplasm. KLMA_20597 Misfolding, no gene assigned.
- KLMA 20597 misfolding -> KLMA 20597 subunit in the cytoplasm. KLMA_20597 Misfolding, no gene assigned.
- 819 ATP + 819 H2O + KLMA 20597 subunit -> 819 H+ + 819 ADP + 819 phosphate + 37 L-glycine + 46 L-serine + 46 L-glutamate + 12 L-glutamine + 39 L-aspartate + 41 L-alanine + 39 L-asparagine + 19 L-arginine + 29 L-threonine + 7 L-cysteine + 5 L-tryptophan + 19 L-methionine + 50 L-leucine + 52 L-valine + 41 L-isoleucine + 48 L-lysine + 30 L-proline + 13 L-histidine + 31 L-phenylalanine + 27 L-tyrosine in the cytoplasm. r_KLMA_20597_subunit_degradation, no gene assigned.
- KLMA 20598 peptide -> KLMA 20598 folding in the cytoplasm. KLMA_20598 folding into c, no gene assigned.
- KLMA 20598 folding -> KLMA 20598 misfolding in the cytoplasm. KLMA_20598 Misfolding, no gene assigned.
- KLMA 20598 misfolding -> KLMA 20598 subunit in the cytoplasm. KLMA_20598 Misfolding, no gene assigned.
- 739 ATP + 739 H2O + KLMA 20598 subunit -> 739 H+ + 739 ADP + 739 phosphate + 35 L-glycine + 45 L-serine + 40 L-glutamate + 17 L-glutamine + 24 L-aspartate + 49 L-alanine + 30 L-asparagine + 20 L-arginine + 25 L-threonine + 8 L-cysteine + L-tryptophan + 19 L-methionine + 45 L-leucine + 47 L-valine + 45 L-isoleucine + 40 L-lysine + 31 L-proline + 14 L-histidine + 17 L-phenylalanine + 18 L-tyrosine in the cytoplasm. r_KLMA_20598_subunit_degradation, no gene assigned.
- KLMA 20600 peptide -> KLMA 20600 translocate 1 in the cytoplasm. KLMA_20600 signal peptide recognition, no gene assigned.
- KLMA 20600 translocate 1 -> KLMA 20600 translocate 2 in the cytoplasm. KLMA_20600 signal peptide recognition, no gene assigned.
- 2 H2O + 2 GTP + KLMA 20600 translocate 2 -> H+ + 2 phosphate + 2 GDP + KLMA 20600 translocate 3 in the cytoplasm. Biding of KLMA_20600-SRPC-SRC to the translocator SEC61C SRCPC and SRC dissociation, no gene assigned.
- 2 H2O + 2 GTP + KLMA 20600 translocate 2 -> H+ + 2 phosphate + 2 GDP + KLMA 20600 translocate 3 in the cytoplasm. Biding of KLMA_20600-SRPC-SRC to the translocator SEC61C alternative SRCPC and SRC dissociation, no gene assigned.
- KLMA 20604 peptide -> KLMA 20604 folding in the cytoplasm. KLMA_20604 folding into c, no gene assigned.
- KLMA 20604 folding -> KLMA 20604 misfolding in the cytoplasm. KLMA_20604 Misfolding, no gene assigned.
- KLMA 20604 misfolding -> KLMA 20604 subunit in the cytoplasm. KLMA_20604 Misfolding, no gene assigned.
- 313 ATP + 313 H2O + KLMA 20604 subunit -> 313 H+ + 313 ADP + 313 phosphate + 14 L-glycine + 14 L-serine + 21 L-glutamate + 8 L-glutamine + 12 L-aspartate + 19 L-alanine + 14 L-asparagine + 6 L-arginine + 7 L-threonine + 2 L-cysteine + 4 L-tryptophan + 6 L-methionine + 22 L-leucine + 19 L-valine + 9 L-isoleucine + 23 L-lysine + 9 L-proline + 6 L-histidine + 17 L-phenylalanine + 10 L-tyrosine in the cytoplasm. r_KLMA_20604_subunit_degradation, no gene assigned.
- KLMA 20612 peptide -> KLMA 20612 translocate 1 in the cytoplasm. KLMA_20612 signal peptide recognition, no gene assigned.
- KLMA 20612 translocate 1 -> KLMA 20612 translocate 2 in the cytoplasm. KLMA_20612 signal peptide recognition, no gene assigned.
- 2 H2O + 2 GTP + KLMA 20612 translocate 2 -> H+ + 2 phosphate + 2 GDP + KLMA 20612 translocate 3 in the cytoplasm. Biding of KLMA_20612-SRPC-SRC to the translocator SEC61C SRCPC and SRC dissociation, no gene assigned.
- 2 H2O + 2 GTP + KLMA 20612 translocate 2 -> H+ + 2 phosphate + 2 GDP + KLMA 20612 translocate 3 in the cytoplasm. Biding of KLMA_20612-SRPC-SRC to the translocator SEC61C alternative SRCPC and SRC dissociation, no gene assigned.
- KLMA 20619 peptide -> KLMA 20619 folding in the cytoplasm. KLMA_20619 folding into c, no gene assigned.
- KLMA 20619 folding -> KLMA 20619 misfolding in the cytoplasm. KLMA_20619 Misfolding, no gene assigned.
- KLMA 20619 misfolding -> KLMA 20619 subunit in the cytoplasm. KLMA_20619 Misfolding, no gene assigned.
- 400 ATP + 400 H2O + KLMA 20619 subunit -> 400 H+ + 400 ADP + 400 phosphate + 24 L-glycine + 17 L-serine + 21 L-glutamate + 9 L-glutamine + 15 L-aspartate + 16 L-alanine + 17 L-asparagine + 13 L-arginine + 22 L-threonine + L-cysteine + 7 L-tryptophan + 5 L-methionine + 29 L-leucine + 21 L-valine + 22 L-isoleucine + 21 L-lysine + 22 L-proline + 5 L-histidine + 10 L-phenylalanine + 12 L-tyrosine in the cytoplasm. r_KLMA_20619_subunit_degradation, no gene assigned.
- KLMA 20626 peptide -> KLMA 20626 translocate 1 in the cytoplasm. KLMA_20626 signal peptide recognition, no gene assigned.
- KLMA 20626 translocate 1 -> KLMA 20626 translocate 2 in the cytoplasm. KLMA_20626 signal peptide recognition, no gene assigned.
- 2 H2O + 2 GTP + KLMA 20626 translocate 2 -> H+ + 2 phosphate + 2 GDP + KLMA 20626 translocate 3 in the cytoplasm. Biding of KLMA_20626-SRPC-SRC to the translocator SEC61C SRCPC and SRC dissociation, no gene assigned.
- 2 H2O + 2 GTP + KLMA 20626 translocate 2 -> H+ + 2 phosphate + 2 GDP + KLMA 20626 translocate 3 in the cytoplasm. Biding of KLMA_20626-SRPC-SRC to the translocator SEC61C alternative SRCPC and SRC dissociation, no gene assigned.
- KLMA 20629 peptide -> KLMA 20629 folding in the cytoplasm. KLMA_20629 folding into c, no gene assigned.
- KLMA 20629 folding -> KLMA 20629 misfolding in the cytoplasm. KLMA_20629 Misfolding, no gene assigned.
- KLMA 20629 misfolding -> KLMA 20629 subunit in the cytoplasm. KLMA_20629 Misfolding, no gene assigned.
- 214 ATP + 214 H2O + KLMA 20629 subunit -> 214 H+ + 214 ADP + 214 phosphate + 16 L-glycine + 9 L-serine + 12 L-glutamate + 6 L-glutamine + 9 L-aspartate + 14 L-alanine + 6 L-asparagine + 5 L-arginine + 7 L-threonine + L-cysteine + 2 L-tryptophan + 6 L-methionine + 15 L-leucine + 13 L-valine + 14 L-isoleucine + 12 L-lysine + 6 L-proline + 5 L-histidine + 5 L-phenylalanine + 3 L-tyrosine in the cytoplasm. r_KLMA_20629_subunit_degradation, no gene assigned.
- KLMA 20637 peptide -> KLMA 20637 folding in the cytoplasm. KLMA_20637 folding into c, no gene assigned.
- KLMA 20637 folding -> KLMA 20637 misfolding in the cytoplasm. KLMA_20637 Misfolding, no gene assigned.
- KLMA 20637 misfolding -> KLMA 20637 subunit in the cytoplasm. KLMA_20637 Misfolding, no gene assigned.
- 422 ATP + 422 H2O + KLMA 20637 subunit -> 422 H+ + 422 ADP + 422 phosphate + 28 L-glycine + 32 L-serine + 21 L-glutamate + 6 L-glutamine + 17 L-aspartate + 19 L-alanine + 10 L-asparagine + 8 L-arginine + 20 L-threonine + 11 L-cysteine + 2 L-tryptophan + 7 L-methionine + 34 L-leucine + 24 L-valine + 22 L-isoleucine + 24 L-lysine + 12 L-proline + 9 L-histidine + 7 L-phenylalanine + 13 L-tyrosine in the cytoplasm. r_KLMA_20637_subunit_degradation, no gene assigned.
- KLMA 20638 peptide -> KLMA 20638 translocate 1 in the cytoplasm. KLMA_20638_Post_translation_PSTA_sec_RAC_complex, no gene assigned.
- ATP + H2O + KLMA 20638 translocate 1 -> H+ + ADP + phosphate + KLMA 20638 translocate 2 in the cytoplasm. KLMA_20638_Post_translation_PSTA_sec_Ssa1_Ydj1_Snl1_complex, no gene assigned.
- KLMA 20638 translocate 2 -> KLMA 20638 translocate 3 in the cytoplasm. KLMA_20638_Post_translation_PSTA_sec_SEC61SEC63C_complex, no gene assigned.
- KLMA 20643 peptide -> KLMA 20643 folding in the cytoplasm. KLMA_20643 folding into c, no gene assigned.
- KLMA 20643 folding -> KLMA 20643 misfolding in the cytoplasm. KLMA_20643 Misfolding, no gene assigned.
- KLMA 20643 misfolding -> KLMA 20643 subunit in the cytoplasm. KLMA_20643 Misfolding, no gene assigned.
- 611 ATP + 611 H2O + KLMA 20643 subunit -> 611 H+ + 611 ADP + 611 phosphate + 31 L-glycine + 36 L-serine + 34 L-glutamate + 21 L-glutamine + 22 L-aspartate + 39 L-alanine + 29 L-asparagine + 13 L-arginine + 20 L-threonine + 6 L-cysteine + 4 L-tryptophan + 8 L-methionine + 46 L-leucine + 24 L-valine + 32 L-isoleucine + 40 L-lysine + 21 L-proline + 8 L-histidine + 20 L-phenylalanine + 17 L-tyrosine in the cytoplasm. r_KLMA_20643_subunit_degradation, no gene assigned.
- KLMA 20644 peptide -> KLMA 20644 translocate 1 in the cytoplasm. KLMA_20644 signal peptide recognition, no gene assigned.
- KLMA 20644 translocate 1 -> KLMA 20644 translocate 2 in the cytoplasm. KLMA_20644 signal peptide recognition, no gene assigned.
- 2 H2O + 2 GTP + KLMA 20644 translocate 2 -> H+ + 2 phosphate + 2 GDP + KLMA 20644 translocate 3 in the cytoplasm. Biding of KLMA_20644-SRPC-SRC to the translocator SEC61C SRCPC and SRC dissociation, no gene assigned.
- 2 H2O + 2 GTP + KLMA 20644 translocate 2 -> H+ + 2 phosphate + 2 GDP + KLMA 20644 translocate 3 in the cytoplasm. Biding of KLMA_20644-SRPC-SRC to the translocator SEC61C alternative SRCPC and SRC dissociation, no gene assigned.
- KLMA 20657 peptide -> KLMA 20657 translocate 1 in the cytoplasm. KLMA_20657 signal peptide recognition, no gene assigned.
- KLMA 20657 translocate 1 -> KLMA 20657 translocate 2 in the cytoplasm. KLMA_20657 signal peptide recognition, no gene assigned.
- 2 H2O + 2 GTP + KLMA 20657 translocate 2 -> H+ + 2 phosphate + 2 GDP + KLMA 20657 translocate 3 in the cytoplasm. Biding of KLMA_20657-SRPC-SRC to the translocator SEC61C SRCPC and SRC dissociation, no gene assigned.
- 2 H2O + 2 GTP + KLMA 20657 translocate 2 -> H+ + 2 phosphate + 2 GDP + KLMA 20657 translocate 3 in the cytoplasm. Biding of KLMA_20657-SRPC-SRC to the translocator SEC61C alternative SRCPC and SRC dissociation, no gene assigned.
- KLMA 20665 peptide -> KLMA 20665 folding in the cytoplasm. KLMA_20665 folding into c, no gene assigned.
- KLMA 20665 folding -> KLMA 20665 misfolding in the cytoplasm. KLMA_20665 Misfolding, no gene assigned.
- KLMA 20665 misfolding -> KLMA 20665 subunit in the cytoplasm. KLMA_20665 Misfolding, no gene assigned.
- 681 ATP + 681 H2O + KLMA 20665 subunit -> 681 H+ + 681 ADP + 681 phosphate + 29 L-glycine + 46 L-serine + 36 L-glutamate + 13 L-glutamine + 37 L-aspartate + 21 L-alanine + 32 L-asparagine + 33 L-arginine + 25 L-threonine + 8 L-cysteine + 8 L-methionine + 59 L-leucine + 36 L-valine + 35 L-isoleucine + 32 L-lysine + 17 L-proline + 7 L-histidine + 22 L-phenylalanine + 29 L-tyrosine in the cytoplasm. r_KLMA_20665_subunit_degradation, no gene assigned.
- KLMA 20672 peptide -> KLMA 20672 folding in the cytoplasm. KLMA_20672 folding into c, no gene assigned.
- KLMA 20672 folding -> KLMA 20672 misfolding in the cytoplasm. KLMA_20672 Misfolding, no gene assigned.
- KLMA 20672 misfolding -> KLMA 20672 subunit in the cytoplasm. KLMA_20672 Misfolding, no gene assigned.
- 653 ATP + 653 H2O + KLMA 20672 subunit -> 653 H+ + 653 ADP + 653 phosphate + 46 L-glycine + 31 L-serine + 30 L-glutamate + 21 L-glutamine + 25 L-aspartate + 40 L-alanine + 25 L-asparagine + 8 L-arginine + 30 L-threonine + 8 L-cysteine + 7 L-tryptophan + 9 L-methionine + 38 L-leucine + 48 L-valine + 32 L-isoleucine + 34 L-lysine + 23 L-proline + 8 L-histidine + 23 L-phenylalanine + 18 L-tyrosine in the cytoplasm. r_KLMA_20672_subunit_degradation, no gene assigned.
- KLMA 20679 peptide -> KLMA 20679 folding in the cytoplasm. KLMA_20679 folding into c, no gene assigned.
- KLMA 20679 folding -> KLMA 20679 misfolding in the cytoplasm. KLMA_20679 Misfolding, no gene assigned.
- KLMA 20679 misfolding -> KLMA 20679 subunit in the cytoplasm. KLMA_20679 Misfolding, no gene assigned.
- 1093 ATP + 1093 H2O + KLMA 20679 subunit -> 1093 H+ + 1093 ADP + 1093 phosphate + 38 L-glycine + 91 L-serine + 65 L-glutamate + 22 L-glutamine + 83 L-aspartate + 43 L-alanine + 46 L-asparagine + 37 L-arginine + 55 L-threonine + 4 L-cysteine + 7 L-tryptophan + 17 L-methionine + 61 L-leucine + 44 L-valine + 56 L-isoleucine + 55 L-lysine + 51 L-proline + 22 L-histidine + 23 L-phenylalanine + 22 L-tyrosine in the cytoplasm. r_KLMA_20679_subunit_degradation, no gene assigned.
- KLMA 20687 peptide -> KLMA 20687 translocate 1 in the cytoplasm. KLMA_20687 signal peptide recognition, no gene assigned.
- KLMA 20687 translocate 1 -> KLMA 20687 translocate 2 in the cytoplasm. KLMA_20687 signal peptide recognition, no gene assigned.
- 2 H2O + 2 GTP + KLMA 20687 translocate 2 -> H+ + 2 phosphate + 2 GDP + KLMA 20687 translocate 3 in the cytoplasm. Biding of KLMA_20687-SRPC-SRC to the translocator SEC61C SRCPC and SRC dissociation, no gene assigned.
- 2 H2O + 2 GTP + KLMA 20687 translocate 2 -> H+ + 2 phosphate + 2 GDP + KLMA 20687 translocate 3 in the cytoplasm. Biding of KLMA_20687-SRPC-SRC to the translocator SEC61C alternative SRCPC and SRC dissociation, no gene assigned.
- KLMA 20690 peptide -> KLMA 20690 translocate 1 in the cytoplasm. KLMA_20690_Post_translation_PSTB_sec_Sgt2_Get4_Get5_complex, no gene assigned.
- ATP + H2O + KLMA 20690 translocate 1 -> H+ + ADP + phosphate + KLMA 20690 translocate 2 in the cytoplasm. KLMA_20690_Post_translation_PSTB_sec_Get3_complex, no gene assigned.
- KLMA 20691 peptide -> KLMA 20691 translocate 1 in the cytoplasm. KLMA_20691 signal peptide recognition, no gene assigned.
- KLMA 20691 translocate 1 -> KLMA 20691 translocate 2 in the cytoplasm. KLMA_20691 signal peptide recognition, no gene assigned.
- 2 H2O + 2 GTP + KLMA 20691 translocate 2 -> H+ + 2 phosphate + 2 GDP + KLMA 20691 translocate 3 in the cytoplasm. Biding of KLMA_20691-SRPC-SRC to the translocator SEC61C SRCPC and SRC dissociation, no gene assigned.
- 2 H2O + 2 GTP + KLMA 20691 translocate 2 -> H+ + 2 phosphate + 2 GDP + KLMA 20691 translocate 3 in the cytoplasm. Biding of KLMA_20691-SRPC-SRC to the translocator SEC61C alternative SRCPC and SRC dissociation, no gene assigned.
- KLMA 20722 peptide -> KLMA 20722 translocate 1 in the cytoplasm. KLMA_20722_Post_translation_PSTA_sec_RAC_complex, no gene assigned.
- ATP + H2O + KLMA 20722 translocate 1 -> H+ + ADP + phosphate + KLMA 20722 translocate 2 in the cytoplasm. KLMA_20722_Post_translation_PSTA_sec_Ssa1_Ydj1_Snl1_complex, no gene assigned.
- KLMA 20722 translocate 2 -> KLMA 20722 translocate 3 in the cytoplasm. KLMA_20722_Post_translation_PSTA_sec_SEC61SEC63C_complex, no gene assigned.
- KLMA 20731 peptide -> KLMA 20731 translocate 1 in the cytoplasm. KLMA_20731 signal peptide recognition, no gene assigned.
- KLMA 20731 translocate 1 -> KLMA 20731 translocate 2 in the cytoplasm. KLMA_20731 signal peptide recognition, no gene assigned.
- 2 H2O + 2 GTP + KLMA 20731 translocate 2 -> H+ + 2 phosphate + 2 GDP + KLMA 20731 translocate 3 in the cytoplasm. Biding of KLMA_20731-SRPC-SRC to the translocator SEC61C SRCPC and SRC dissociation, no gene assigned.
- 2 H2O + 2 GTP + KLMA 20731 translocate 2 -> H+ + 2 phosphate + 2 GDP + KLMA 20731 translocate 3 in the cytoplasm. Biding of KLMA_20731-SRPC-SRC to the translocator SEC61C alternative SRCPC and SRC dissociation, no gene assigned.
- KLMA 20734 peptide -> KLMA 20734 folding in the cytoplasm. KLMA_20734 folding into c, no gene assigned.
- KLMA 20734 folding -> KLMA 20734 misfolding in the cytoplasm. KLMA_20734 Misfolding, no gene assigned.
- KLMA 20734 misfolding -> KLMA 20734 subunit in the cytoplasm. KLMA_20734 Misfolding, no gene assigned.
- 1344 ATP + 1344 H2O + KLMA 20734 subunit -> 1344 H+ + 1344 ADP + 1344 phosphate + 55 L-glycine + 97 L-serine + 63 L-glutamate + 40 L-glutamine + 65 L-aspartate + 45 L-alanine + 72 L-asparagine + 29 L-arginine + 55 L-threonine + 6 L-cysteine + 6 L-tryptophan + 14 L-methionine + 120 L-leucine + 58 L-valine + 71 L-isoleucine + 83 L-lysine + 35 L-proline + 19 L-histidine + 56 L-phenylalanine + 46 L-tyrosine in the cytoplasm. r_KLMA_20734_subunit_degradation, no gene assigned.
- KLMA 20751 peptide -> KLMA 20751 translocate 1 in the cytoplasm. KLMA_20751_Post_translation_PSTA_sec_RAC_complex, no gene assigned.
- ATP + H2O + KLMA 20751 translocate 1 -> H+ + ADP + phosphate + KLMA 20751 translocate 2 in the cytoplasm. KLMA_20751_Post_translation_PSTA_sec_Ssa1_Ydj1_Snl1_complex, no gene assigned.
- KLMA 20751 translocate 2 -> KLMA 20751 translocate 3 in the cytoplasm. KLMA_20751_Post_translation_PSTA_sec_SEC61SEC63C_complex, no gene assigned.
- KLMA 20752 peptide -> KLMA 20752 folding in the cytoplasm. KLMA_20752 folding into c, no gene assigned.
- KLMA 20752 folding -> KLMA 20752 misfolding in the cytoplasm. KLMA_20752 Misfolding, no gene assigned.
- KLMA 20752 misfolding -> KLMA 20752 subunit in the cytoplasm. KLMA_20752 Misfolding, no gene assigned.
- 416 ATP + 416 H2O + KLMA 20752 subunit -> 416 H+ + 416 ADP + 416 phosphate + 18 L-glycine + 22 L-serine + 21 L-glutamate + 10 L-glutamine + 22 L-aspartate + 21 L-alanine + 14 L-asparagine + 24 L-arginine + 17 L-threonine + 16 L-cysteine + 3 L-tryptophan + 9 L-methionine + 31 L-leucine + 29 L-valine + 16 L-isoleucine + 19 L-lysine + 9 L-proline + 6 L-histidine + 4 L-phenylalanine + 10 L-tyrosine in the cytoplasm. r_KLMA_20752_subunit_degradation, no gene assigned.
- KLMA 20753 peptide -> KLMA 20753 folding in the cytoplasm. KLMA_20753 folding into c, no gene assigned.
- KLMA 20753 folding -> KLMA 20753 misfolding in the cytoplasm. KLMA_20753 Misfolding, no gene assigned.
- KLMA 20753 misfolding -> KLMA 20753 subunit in the cytoplasm. KLMA_20753 Misfolding, no gene assigned.
- 341 ATP + 341 H2O + KLMA 20753 subunit -> 341 H+ + 341 ADP + 341 phosphate + 18 L-glycine + 18 L-serine + 17 L-glutamate + 11 L-glutamine + 15 L-aspartate + 12 L-alanine + 13 L-asparagine + 8 L-arginine + 14 L-threonine + 5 L-cysteine + 2 L-tryptophan + 5 L-methionine + 27 L-leucine + 15 L-valine + 18 L-isoleucine + 20 L-lysine + 21 L-proline + 5 L-histidine + 14 L-phenylalanine + 6 L-tyrosine in the cytoplasm. r_KLMA_20753_subunit_degradation, no gene assigned.
- KLMA 20766 peptide -> KLMA 20766 translocate 1 in the cytoplasm. KLMA_20766 signal peptide recognition, no gene assigned.
- KLMA 20766 translocate 1 -> KLMA 20766 translocate 2 in the cytoplasm. KLMA_20766 signal peptide recognition, no gene assigned.
- 2 H2O + 2 GTP + KLMA 20766 translocate 2 -> H+ + 2 phosphate + 2 GDP + KLMA 20766 translocate 3 in the cytoplasm. Biding of KLMA_20766-SRPC-SRC to the translocator SEC61C SRCPC and SRC dissociation, no gene assigned.
- 2 H2O + 2 GTP + KLMA 20766 translocate 2 -> H+ + 2 phosphate + 2 GDP + KLMA 20766 translocate 3 in the cytoplasm. Biding of KLMA_20766-SRPC-SRC to the translocator SEC61C alternative SRCPC and SRC dissociation, no gene assigned.
- KLMA 20768 peptide -> KLMA 20768 folding in the cytoplasm. KLMA_20768 folding into c, no gene assigned.
- KLMA 20768 folding -> KLMA 20768 misfolding in the cytoplasm. KLMA_20768 Misfolding, no gene assigned.
- KLMA 20768 misfolding -> KLMA 20768 subunit in the cytoplasm. KLMA_20768 Misfolding, no gene assigned.
- 201 ATP + 201 H2O + KLMA 20768 subunit -> 201 H+ + 201 ADP + 201 phosphate + 15 L-glycine + 9 L-serine + 12 L-glutamate + 5 L-glutamine + 9 L-aspartate + 8 L-alanine + 4 L-asparagine + 6 L-arginine + 6 L-threonine + 5 L-cysteine + L-tryptophan + 5 L-methionine + 12 L-leucine + 15 L-valine + 12 L-isoleucine + 15 L-lysine + L-proline + 5 L-histidine + 4 L-phenylalanine + 7 L-tyrosine in the cytoplasm. r_KLMA_20768_subunit_degradation, no gene assigned.
- KLMA 20779 peptide -> KLMA 20779 translocate 1 in the cytoplasm. KLMA_20779 signal peptide recognition, no gene assigned.
- KLMA 20779 translocate 1 -> KLMA 20779 translocate 2 in the cytoplasm. KLMA_20779 signal peptide recognition, no gene assigned.
- 2 H2O + 2 GTP + KLMA 20779 translocate 2 -> H+ + 2 phosphate + 2 GDP + KLMA 20779 translocate 3 in the cytoplasm. Biding of KLMA_20779-SRPC-SRC to the translocator SEC61C SRCPC and SRC dissociation, no gene assigned.
- 2 H2O + 2 GTP + KLMA 20779 translocate 2 -> H+ + 2 phosphate + 2 GDP + KLMA 20779 translocate 3 in the cytoplasm. Biding of KLMA_20779-SRPC-SRC to the translocator SEC61C alternative SRCPC and SRC dissociation, no gene assigned.
- KLMA 20781 peptide -> KLMA 20781 folding in the cytoplasm. KLMA_20781 folding into c, no gene assigned.
- KLMA 20781 folding -> KLMA 20781 misfolding in the cytoplasm. KLMA_20781 Misfolding, no gene assigned.
- KLMA 20781 misfolding -> KLMA 20781 subunit in the cytoplasm. KLMA_20781 Misfolding, no gene assigned.
- 904 ATP + 904 H2O + KLMA 20781 subunit -> 904 H+ + 904 ADP + 904 phosphate + 65 L-glycine + 40 L-serine + 45 L-glutamate + 26 L-glutamine + 46 L-aspartate + 38 L-alanine + 26 L-asparagine + 29 L-arginine + 42 L-threonine + 9 L-cysteine + 13 L-tryptophan + 14 L-methionine + 62 L-leucine + 48 L-valine + 31 L-isoleucine + 47 L-lysine + 34 L-proline + 21 L-histidine + 35 L-phenylalanine + 26 L-tyrosine in the cytoplasm. r_KLMA_20781_subunit_degradation, no gene assigned.
- KLMA 20795 peptide -> KLMA 20795 translocate 1 in the cytoplasm. KLMA_20795 signal peptide recognition, no gene assigned.
- KLMA 20795 translocate 1 -> KLMA 20795 translocate 2 in the cytoplasm. KLMA_20795 signal peptide recognition, no gene assigned.
- 2 H2O + 2 GTP + KLMA 20795 translocate 2 -> H+ + 2 phosphate + 2 GDP + KLMA 20795 translocate 3 in the cytoplasm. Biding of KLMA_20795-SRPC-SRC to the translocator SEC61C SRCPC and SRC dissociation, no gene assigned.
- 2 H2O + 2 GTP + KLMA 20795 translocate 2 -> H+ + 2 phosphate + 2 GDP + KLMA 20795 translocate 3 in the cytoplasm. Biding of KLMA_20795-SRPC-SRC to the translocator SEC61C alternative SRCPC and SRC dissociation, no gene assigned.
- KLMA 20796 peptide -> KLMA 20796 folding in the cytoplasm. KLMA_20796 folding into c, no gene assigned.
- KLMA 20796 folding -> KLMA 20796 misfolding in the cytoplasm. KLMA_20796 Misfolding, no gene assigned.
- KLMA 20796 misfolding -> KLMA 20796 subunit in the cytoplasm. KLMA_20796 Misfolding, no gene assigned.
- 413 ATP + 413 H2O + KLMA 20796 subunit -> 413 H+ + 413 ADP + 413 phosphate + 15 L-glycine + 28 L-serine + 19 L-glutamate + 11 L-glutamine + 15 L-aspartate + 17 L-alanine + 36 L-asparagine + 10 L-arginine + 12 L-threonine + 7 L-cysteine + 4 L-tryptophan + 7 L-methionine + 36 L-leucine + 16 L-valine + 20 L-isoleucine + 24 L-lysine + 9 L-proline + 9 L-histidine + 15 L-phenylalanine + 9 L-tyrosine in the cytoplasm. r_KLMA_20796_subunit_degradation, no gene assigned.
- KLMA 20798 peptide -> KLMA 20798 translocate 1 in the cytoplasm. KLMA_20798 signal peptide recognition, no gene assigned.
- KLMA 20798 translocate 1 -> KLMA 20798 translocate 2 in the cytoplasm. KLMA_20798 signal peptide recognition, no gene assigned.
- 2 H2O + 2 GTP + KLMA 20798 translocate 2 -> H+ + 2 phosphate + 2 GDP + KLMA 20798 translocate 3 in the cytoplasm. Biding of KLMA_20798-SRPC-SRC to the translocator SEC61C SRCPC and SRC dissociation, no gene assigned.
- 2 H2O + 2 GTP + KLMA 20798 translocate 2 -> H+ + 2 phosphate + 2 GDP + KLMA 20798 translocate 3 in the cytoplasm. Biding of KLMA_20798-SRPC-SRC to the translocator SEC61C alternative SRCPC and SRC dissociation, no gene assigned.
- KLMA 20811 peptide -> KLMA 20811 translocate 1 in the cytoplasm. KLMA_20811_Post_translation_PSTA_sec_RAC_complex, no gene assigned.
- ATP + H2O + KLMA 20811 translocate 1 -> H+ + ADP + phosphate + KLMA 20811 translocate 2 in the cytoplasm. KLMA_20811_Post_translation_PSTA_sec_Ssa1_Ydj1_Snl1_complex, no gene assigned.
- KLMA 20811 translocate 2 -> KLMA 20811 translocate 3 in the cytoplasm. KLMA_20811_Post_translation_PSTA_sec_SEC61SEC63C_complex, no gene assigned.
- KLMA 20826 peptide -> KLMA 20826 translocate 1 in the cytoplasm. KLMA_20826 signal peptide recognition, no gene assigned.
- KLMA 20826 translocate 1 -> KLMA 20826 translocate 2 in the cytoplasm. KLMA_20826 signal peptide recognition, no gene assigned.
- 2 H2O + 2 GTP + KLMA 20826 translocate 2 -> H+ + 2 phosphate + 2 GDP + KLMA 20826 translocate 3 in the cytoplasm. Biding of KLMA_20826-SRPC-SRC to the translocator SEC61C SRCPC and SRC dissociation, no gene assigned.
- 2 H2O + 2 GTP + KLMA 20826 translocate 2 -> H+ + 2 phosphate + 2 GDP + KLMA 20826 translocate 3 in the cytoplasm. Biding of KLMA_20826-SRPC-SRC to the translocator SEC61C alternative SRCPC and SRC dissociation, no gene assigned.
- KLMA 20827 peptide -> KLMA 20827 folding in the cytoplasm. KLMA_20827 folding into c, no gene assigned.
- KLMA 20827 folding -> KLMA 20827 misfolding in the cytoplasm. KLMA_20827 Misfolding, no gene assigned.
- KLMA 20827 misfolding -> KLMA 20827 subunit in the cytoplasm. KLMA_20827 Misfolding, no gene assigned.
- 724 ATP + 724 H2O + KLMA 20827 subunit -> 724 H+ + 724 ADP + 724 phosphate + 45 L-glycine + 39 L-serine + 42 L-glutamate + 12 L-glutamine + 27 L-aspartate + 30 L-alanine + 27 L-asparagine + 18 L-arginine + 37 L-threonine + 13 L-cysteine + 10 L-tryptophan + 17 L-methionine + 50 L-leucine + 39 L-valine + 27 L-isoleucine + 37 L-lysine + 34 L-proline + 9 L-histidine + 26 L-phenylalanine + 19 L-tyrosine in the cytoplasm. r_KLMA_20827_subunit_degradation, no gene assigned.
- KLMA 20829 peptide -> KLMA 20829 translocate 1 in the cytoplasm. KLMA_20829 signal peptide recognition, no gene assigned.
- KLMA 20829 translocate 1 -> KLMA 20829 translocate 2 in the cytoplasm. KLMA_20829 signal peptide recognition, no gene assigned.
- 2 H2O + 2 GTP + KLMA 20829 translocate 2 -> H+ + 2 phosphate + 2 GDP + KLMA 20829 translocate 3 in the cytoplasm. Biding of KLMA_20829-SRPC-SRC to the translocator SEC61C SRCPC and SRC dissociation, no gene assigned.
- 2 H2O + 2 GTP + KLMA 20829 translocate 2 -> H+ + 2 phosphate + 2 GDP + KLMA 20829 translocate 3 in the cytoplasm. Biding of KLMA_20829-SRPC-SRC to the translocator SEC61C alternative SRCPC and SRC dissociation, no gene assigned.
- KLMA 20830 peptide -> KLMA 20830 translocate 1 in the cytoplasm. KLMA_20830_Post_translation_PSTA_sec_RAC_complex, no gene assigned.
- ATP + H2O + KLMA 20830 translocate 1 -> H+ + ADP + phosphate + KLMA 20830 translocate 2 in the cytoplasm. KLMA_20830_Post_translation_PSTA_sec_Ssa1_Ydj1_Snl1_complex, no gene assigned.
- KLMA 20830 translocate 2 -> KLMA 20830 translocate 3 in the cytoplasm. KLMA_20830_Post_translation_PSTA_sec_SEC61SEC63C_complex, no gene assigned.
- KLMA 20831 peptide -> KLMA 20831 folding in the cytoplasm. KLMA_20831 folding into c, no gene assigned.
- KLMA 20831 folding -> KLMA 20831 misfolding in the cytoplasm. KLMA_20831 Misfolding, no gene assigned.
- KLMA 20831 misfolding -> KLMA 20831 subunit in the cytoplasm. KLMA_20831 Misfolding, no gene assigned.
- 634 ATP + 634 H2O + KLMA 20831 subunit -> 634 H+ + 634 ADP + 634 phosphate + 34 L-glycine + 28 L-serine + 25 L-glutamate + 16 L-glutamine + 27 L-aspartate + 36 L-alanine + 25 L-asparagine + 14 L-arginine + 24 L-threonine + 12 L-cysteine + 5 L-tryptophan + 21 L-methionine + 48 L-leucine + 27 L-valine + 41 L-isoleucine + 32 L-lysine + 21 L-proline + 14 L-histidine + 22 L-phenylalanine + 17 L-tyrosine in the cytoplasm. r_KLMA_20831_subunit_degradation, no gene assigned.
- KLMA 20832 peptide -> KLMA 20832 folding in the cytoplasm. KLMA_20832 folding into c, no gene assigned.
- KLMA 20832 folding -> KLMA 20832 misfolding in the cytoplasm. KLMA_20832 Misfolding, no gene assigned.
- KLMA 20832 misfolding -> KLMA 20832 subunit in the cytoplasm. KLMA_20832 Misfolding, no gene assigned.
- 296 ATP + 296 H2O + KLMA 20832 subunit -> 296 H+ + 296 ADP + 296 phosphate + 18 L-glycine + 12 L-serine + 14 L-glutamate + 5 L-glutamine + 16 L-aspartate + 8 L-alanine + 8 L-asparagine + 7 L-arginine + 23 L-threonine + 4 L-cysteine + 2 L-tryptophan + 6 L-methionine + 26 L-leucine + 15 L-valine + 17 L-isoleucine + 16 L-lysine + 11 L-proline + 6 L-histidine + 11 L-phenylalanine + 4 L-tyrosine in the cytoplasm. r_KLMA_20832_subunit_degradation, no gene assigned.